modelSCE_Inulinase (edkerk/pcSecYeastSpecies): Reactions with no subsystem (part 58 of 128)
Organism: Saccharomyces cerevisiae S288C
21267 reactions and 874 genes.

- YER127W_misfolding → YER127W_subunit in the nucleus. YER127W Misfolding, no gene assigned.
- YFL002C_peptide → YFL002C_folding in the nucleus. YFL002C folding into n, no gene assigned.
- YFL002C_folding → YFL002C_misfolding in the nucleus. YFL002C Misfolding, no gene assigned.
- YFL002C_misfolding → YFL002C_subunit in the nucleus. YFL002C Misfolding, no gene assigned.
- YFR001W_peptide → YFR001W_folding in the nucleus. YFR001W folding into n, no gene assigned.
- YFR001W_folding → YFR001W_misfolding in the nucleus. YFR001W Misfolding, no gene assigned.
- YFR001W_misfolding → YFR001W_subunit in the nucleus. YFR001W Misfolding, no gene assigned.
- YGL029W_peptide → YGL029W_folding in the nucleus. YGL029W folding into n, no gene assigned.
- YGL029W_folding → YGL029W_misfolding in the nucleus. YGL029W Misfolding, no gene assigned.
- YGL029W_misfolding → YGL029W_subunit in the nucleus. YGL029W Misfolding, no gene assigned.
- YGL078C_peptide → YGL078C_folding in the nucleus. YGL078C folding into n, no gene assigned.
- YGL078C_folding → YGL078C_misfolding in the nucleus. YGL078C Misfolding, no gene assigned.
- YGL078C_misfolding → YGL078C_subunit in the nucleus. YGL078C Misfolding, no gene assigned.
- YGL111W_peptide → YGL111W_folding in the nucleus. YGL111W folding into n, no gene assigned.
- YGL111W_folding → YGL111W_misfolding in the nucleus. YGL111W Misfolding, no gene assigned.
- YGL111W_misfolding → YGL111W_subunit in the nucleus. YGL111W Misfolding, no gene assigned.
- YGL120C_peptide → YGL120C_folding in the nucleus. YGL120C folding into n, no gene assigned.
- YGL120C_folding → YGL120C_misfolding in the nucleus. YGL120C Misfolding, no gene assigned.
- YGL120C_misfolding → YGL120C_subunit in the nucleus. YGL120C Misfolding, no gene assigned.
- YGL171W_peptide → YGL171W_folding in the nucleus. YGL171W folding into n, no gene assigned.
- YGL171W_folding → YGL171W_misfolding in the nucleus. YGL171W Misfolding, no gene assigned.
- YGL171W_misfolding → YGL171W_subunit in the nucleus. YGL171W Misfolding, no gene assigned.
- YGL246C_peptide → YGL246C_folding in the nucleus. YGL246C folding into n, no gene assigned.
- YGL246C_folding → YGL246C_misfolding in the nucleus. YGL246C Misfolding, no gene assigned.
- YGL246C_misfolding → YGL246C_subunit in the nucleus. YGL246C Misfolding, no gene assigned.
- YGR081C_peptide → YGR081C_folding in the nucleus. YGR081C folding into n, no gene assigned.
- YGR081C_folding → YGR081C_misfolding in the nucleus. YGR081C Misfolding, no gene assigned.
- YGR081C_misfolding → YGR081C_subunit in the nucleus. YGR081C Misfolding, no gene assigned.
- YGR090W_peptide → YGR090W_folding in the nucleus. YGR090W folding into n, no gene assigned.
- YGR090W_folding → YGR090W_misfolding in the nucleus. YGR090W Misfolding, no gene assigned.
- YGR090W_misfolding → YGR090W_subunit in the nucleus. YGR090W Misfolding, no gene assigned.
- YGR103W_peptide → YGR103W_folding in the nucleus. YGR103W folding into n, no gene assigned.
- YGR103W_folding → YGR103W_misfolding in the nucleus. YGR103W Misfolding, no gene assigned.
- YGR103W_misfolding → YGR103W_subunit in the nucleus. YGR103W Misfolding, no gene assigned.
- YGR128C_peptide → YGR128C_folding in the nucleus. YGR128C folding into n, no gene assigned.
- YGR128C_folding → YGR128C_misfolding in the nucleus. YGR128C Misfolding, no gene assigned.
- YGR128C_misfolding → YGR128C_subunit in the nucleus. YGR128C Misfolding, no gene assigned.
- YGR159C_peptide → YGR159C_folding in the nucleus. YGR159C folding into n, no gene assigned.
- YGR159C_folding → YGR159C_misfolding in the nucleus. YGR159C Misfolding, no gene assigned.
- YGR159C_misfolding → YGR159C_subunit in the nucleus. YGR159C Misfolding, no gene assigned.
- YGR245C_peptide → YGR245C_folding in the nucleus. YGR245C folding into n, no gene assigned.
- YGR245C_folding → YGR245C_misfolding in the nucleus. YGR245C Misfolding, no gene assigned.
- YGR245C_misfolding → YGR245C_subunit in the nucleus. YGR245C Misfolding, no gene assigned.
- YGR251W_peptide → YGR251W_folding in the nucleus. YGR251W folding into n, no gene assigned.
- YGR251W_folding → YGR251W_misfolding in the nucleus. YGR251W Misfolding, no gene assigned.
- YGR251W_misfolding → YGR251W_subunit in the nucleus. YGR251W Misfolding, no gene assigned.
- YGR276C_peptide → YGR276C_folding in the nucleus. YGR276C folding into n, no gene assigned.
- YGR276C_folding → YGR276C_misfolding in the nucleus. YGR276C Misfolding, no gene assigned.
- YGR276C_misfolding → YGR276C_subunit in the nucleus. YGR276C Misfolding, no gene assigned.
- YGR280C_peptide → YGR280C_folding in the nucleus. YGR280C folding into n, no gene assigned.
- YGR280C_folding → YGR280C_misfolding in the nucleus. YGR280C Misfolding, no gene assigned.
- YGR280C_misfolding → YGR280C_subunit in the nucleus. YGR280C Misfolding, no gene assigned.
- YHR052W_peptide → YHR052W_folding in the nucleus. YHR052W folding into n, no gene assigned.
- YHR052W_folding → YHR052W_misfolding in the nucleus. YHR052W Misfolding, no gene assigned.
- YHR052W_misfolding → YHR052W_subunit in the nucleus. YHR052W Misfolding, no gene assigned.
- YHR065C_peptide → YHR065C_folding in the nucleus. YHR065C folding into n, no gene assigned.
- YHR065C_folding → YHR065C_misfolding in the nucleus. YHR065C Misfolding, no gene assigned.
- YHR065C_misfolding → YHR065C_subunit in the nucleus. YHR065C Misfolding, no gene assigned.
- YHR066W_peptide → YHR066W_folding in the nucleus. YHR066W folding into n, no gene assigned.
- YHR066W_folding → YHR066W_misfolding in the nucleus. YHR066W Misfolding, no gene assigned.
- YHR066W_misfolding → YHR066W_subunit in the nucleus. YHR066W Misfolding, no gene assigned.
- YHR085W_peptide → YHR085W_folding in the nucleus. YHR085W folding into n, no gene assigned.
- YHR085W_folding → YHR085W_misfolding in the nucleus. YHR085W Misfolding, no gene assigned.
- YHR085W_misfolding → YHR085W_subunit in the nucleus. YHR085W Misfolding, no gene assigned.
- YHR088W_peptide → YHR088W_folding in the nucleus. YHR088W folding into n, no gene assigned.
- YHR088W_folding → YHR088W_misfolding in the nucleus. YHR088W Misfolding, no gene assigned.
- YHR088W_misfolding → YHR088W_subunit in the nucleus. YHR088W Misfolding, no gene assigned.
- YHR148W_peptide → YHR148W_folding in the nucleus. YHR148W folding into n, no gene assigned.
- YHR148W_folding → YHR148W_misfolding in the nucleus. YHR148W Misfolding, no gene assigned.
- YHR148W_misfolding → YHR148W_subunit in the nucleus. YHR148W Misfolding, no gene assigned.
- YHR169W_peptide → YHR169W_folding in the nucleus. YHR169W folding into n, no gene assigned.
- YHR169W_folding → YHR169W_misfolding in the nucleus. YHR169W Misfolding, no gene assigned.
- YHR169W_misfolding → YHR169W_subunit in the nucleus. YHR169W Misfolding, no gene assigned.
- YHR196W_peptide → YHR196W_folding in the nucleus. YHR196W folding into n, no gene assigned.
- YHR196W_folding → YHR196W_misfolding in the nucleus. YHR196W Misfolding, no gene assigned.
- YHR196W_misfolding → YHR196W_subunit in the nucleus. YHR196W Misfolding, no gene assigned.
- YHR197W_peptide → YHR197W_folding in the nucleus. YHR197W folding into n, no gene assigned.
- YHR197W_folding → YHR197W_misfolding in the nucleus. YHR197W Misfolding, no gene assigned.
- YHR197W_misfolding → YHR197W_subunit in the nucleus. YHR197W Misfolding, no gene assigned.
- YIL091C_peptide → YIL091C_folding in the nucleus. YIL091C folding into n, no gene assigned.
- YIL091C_folding → YIL091C_misfolding in the nucleus. YIL091C Misfolding, no gene assigned.
- YIL091C_misfolding → YIL091C_subunit in the nucleus. YIL091C Misfolding, no gene assigned.
- YIL148W_peptide → YIL148W_folding in the nucleus. YIL148W folding into n, no gene assigned.
- YGR214W_folding [cytoplasm] + YLR048W_folding [cytoplasm] + YLR441C_folding [cytoplasm] + YML063W_folding [cytoplasm] + YGL123W_folding [cytoplasm] + YNL178W_folding [cytoplasm] + YJR145C_folding [cytoplasm] + YHR203C_folding [cytoplasm] + YJR123W_folding [cytoplasm] + YPL090C_folding [cytoplasm] + YBR181C_folding [cytoplasm] + YOR096W_folding [cytoplasm] + YNL096C_folding [cytoplasm] + YBL072C_folding [cytoplasm] + YER102W_folding [cytoplasm] + YPL081W_folding [cytoplasm] + YBR189W_folding [cytoplasm] + YOR293W_folding [cytoplasm] + YMR230W_folding [cytoplasm] + YDR025W_folding [cytoplasm] + YBR048W_folding [cytoplasm] + YOR369C_folding [cytoplasm] + YDR064W_folding [cytoplasm] + YCR031C_folding [cytoplasm] + YJL191W_folding [cytoplasm] + YOL040C_folding [cytoplasm] + YMR143W_folding [cytoplasm] + YDL083C_folding [cytoplasm] + YML024W_folding [cytoplasm] + YDR447C_folding [cytoplasm] + YDR450W_folding [cytoplasm] + YML026C_folding [cytoplasm] + YOL121C_folding [cytoplasm] + YNL302C_folding [cytoplasm] + YHL015W_folding [cytoplasm] + YKR057W_folding [cytoplasm] + YJL136C_folding [cytoplasm] + YJL190C_folding [cytoplasm] + YLR367W_folding [cytoplasm] + YGR118W_folding [cytoplasm] + YPR132W_folding [cytoplasm] + YER074W_folding [cytoplasm] + YIL069C_folding [cytoplasm] + YGR027C_folding [cytoplasm] + YLR333C_folding [cytoplasm] + YGL189C_folding [cytoplasm] + YER131W_folding [cytoplasm] + YKL156W_folding [cytoplasm] + YHR021C_folding [cytoplasm] + YLR264W_folding [cytoplasm] + YLR388W_folding [cytoplasm] + YDL061C_folding [cytoplasm] + YLR287C_A_folding [cytoplasm] + YOR182C_folding [cytoplasm] + YLR167W_folding [nucleus] + YMR116C_folding [cytoplasm] + YPL220W_folding [cytoplasm] + YGL135W_folding [cytoplasm] + YFR031C_A_folding [cytoplasm] + YIL018W_folding [cytoplasm] + YOR063W_folding [cytoplasm] + YBR031W_folding [cytoplasm] + YDR012W_folding [cytoplasm] + YPL131W_folding [cytoplasm] + YML073C_folding [cytoplasm] + YLR448W_folding [cytoplasm] + YGL076C_folding [cytoplasm] + YPL198W_folding [cytoplasm] + YHL033C_folding [cytoplasm] + YLL045C_folding [cytoplasm] + YGL147C_folding [cytoplasm] + YLR075W_folding [cytoplasm] + YPR102C_folding [cytoplasm] + YGR085C_folding [cytoplasm] + YEL054C_folding [cytoplasm] + YDR418W_folding [cytoplasm] + YDL082W_folding [cytoplasm] + YMR142C_folding [cytoplasm] + YKL006W_folding [cytoplasm] + YHL001W_folding [cytoplasm] + YLR029C_folding [cytoplasm] + YMR121C_folding [cytoplasm] + YIL133C_folding [cytoplasm] + YNL069C_folding [cytoplasm] + YKL180W_folding [cytoplasm] + YJL177W_folding [cytoplasm] + YOL120C_folding [cytoplasm] + YNL301C_folding [cytoplasm] + YBR084C_A_folding [cytoplasm] + YBL027W_folding [cytoplasm] + YBR191W_folding [cytoplasm] + YPL079W_folding [cytoplasm] + YLR061W_folding [cytoplasm] + YFL034C_A_folding [cytoplasm] + YBL087C_folding [cytoplasm] + YER117W_folding [cytoplasm] + YGL031C_folding [cytoplasm] + YGR148C_folding [cytoplasm] + YOL127W_folding [cytoplasm] + YLR344W_folding [cytoplasm] + YGR034W_folding [cytoplasm] + YHR010W_folding [cytoplasm] + YDR471W_folding [cytoplasm] + YGL103W_folding [cytoplasm] + YFR032C_A_folding [cytoplasm] + YGL030W_folding [cytoplasm] + YDL075W_folding [cytoplasm] + YLR406C_folding [cytoplasm] + YBL092W_folding [cytoplasm] + YPL143W_folding [cytoplasm] + YOR234C_folding [cytoplasm] + YER056C_A_folding [cytoplasm] + YIL052C_folding [cytoplasm] + YDL191W_folding [cytoplasm] + YDL136W_folding [cytoplasm] + YMR194W_folding [cytoplasm] + YPL249C_A_folding [cytoplasm] + YLR185W_folding [cytoplasm] + YDR500C_folding [cytoplasm] + YLR325C_folding [cytoplasm] + YJL189W_folding [cytoplasm] + YIL148W_folding [nucleus] + YKR094C_folding [nucleus] + YDL184C_folding [cytoplasm] + YDL133C_A_folding [cytoplasm] + YNL162W_folding [cytoplasm] + YHR141C_folding [cytoplasm] + YPR043W_folding [cytoplasm] + YJR094W_A_folding [cytoplasm] + YLR340W_folding [cytoplasm] + YDL081C_folding [cytoplasm] + YOL039W_folding [cytoplasm] + YDR382W_folding [cytoplasm] + YOR267C_folding [cytoplasm] + YNL067W_folding [cytoplasm] + YMR242C_folding [cytoplasm] + YOR312C_folding [cytoplasm] + YDL130W_folding [cytoplasm] → Mach_Ribosome_complex [cytoplasm]. Mach_Ribosome_complex_formation, no gene assigned.
- YIL148W_folding → YIL148W_misfolding in the nucleus. YIL148W Misfolding, no gene assigned.
- YIL148W_misfolding → YIL148W_subunit in the nucleus. YIL148W Misfolding, no gene assigned.
- YIR026C_peptide → YIR026C_folding in the nucleus. YIR026C folding into n, no gene assigned.
- YIR026C_folding → YIR026C_misfolding in the nucleus. YIR026C Misfolding, no gene assigned.
- YIR026C_misfolding → YIR026C_subunit in the nucleus. YIR026C Misfolding, no gene assigned.
- YJL010C_peptide → YJL010C_folding in the nucleus. YJL010C folding into n, no gene assigned.
- YJL010C_folding → YJL010C_misfolding in the nucleus. YJL010C Misfolding, no gene assigned.
- YJL010C_misfolding → YJL010C_subunit in the nucleus. YJL010C Misfolding, no gene assigned.
- YJL033W_peptide → YJL033W_folding in the nucleus. YJL033W folding into n, no gene assigned.
- YJL033W_folding → YJL033W_misfolding in the nucleus. YJL033W Misfolding, no gene assigned.
- YJL033W_misfolding → YJL033W_subunit in the nucleus. YJL033W Misfolding, no gene assigned.
- YJL050W_peptide → YJL050W_folding in the nucleus. YJL050W folding into n, no gene assigned.
- YJL050W_folding → YJL050W_misfolding in the nucleus. YJL050W Misfolding, no gene assigned.
- YJL050W_misfolding → YJL050W_subunit in the nucleus. YJL050W Misfolding, no gene assigned.
- YJL069C_peptide → YJL069C_folding in the nucleus. YJL069C folding into n, no gene assigned.
- YJL069C_folding → YJL069C_misfolding in the nucleus. YJL069C Misfolding, no gene assigned.
- YJL069C_misfolding → YJL069C_subunit in the nucleus. YJL069C Misfolding, no gene assigned.
- YJL109C_peptide → YJL109C_folding in the nucleus. YJL109C folding into n, no gene assigned.
- YJL109C_folding → YJL109C_misfolding in the nucleus. YJL109C Misfolding, no gene assigned.
- YJL109C_misfolding → YJL109C_subunit in the nucleus. YJL109C Misfolding, no gene assigned.
- YJR002W_peptide → YJR002W_folding in the nucleus. YJR002W folding into n, no gene assigned.
- YJR002W_folding → YJR002W_misfolding in the nucleus. YJR002W Misfolding, no gene assigned.
- YJR002W_misfolding → YJR002W_subunit in the nucleus. YJR002W Misfolding, no gene assigned.
- YJR041C_peptide → YJR041C_folding in the nucleus. YJR041C folding into n, no gene assigned.
- YJR041C_folding → YJR041C_misfolding in the nucleus. YJR041C Misfolding, no gene assigned.
- YJR041C_misfolding → YJR041C_subunit in the nucleus. YJR041C Misfolding, no gene assigned.
- YKL009W_peptide → YKL009W_folding in the nucleus. YKL009W folding into n, no gene assigned.
- YKL009W_folding → YKL009W_misfolding in the nucleus. YKL009W Misfolding, no gene assigned.
- YKL009W_misfolding → YKL009W_subunit in the nucleus. YKL009W Misfolding, no gene assigned.
- YKL010C_peptide → YKL010C_folding in the nucleus. YKL010C folding into n, no gene assigned.
- YKL010C_folding → YKL010C_misfolding in the nucleus. YKL010C Misfolding, no gene assigned.
- YKL010C_misfolding → YKL010C_subunit in the nucleus. YKL010C Misfolding, no gene assigned.
- YKL014C_peptide → YKL014C_folding in the nucleus. YKL014C folding into n, no gene assigned.
- YKL014C_folding → YKL014C_misfolding in the nucleus. YKL014C Misfolding, no gene assigned.
- YKL014C_misfolding → YKL014C_subunit in the nucleus. YKL014C Misfolding, no gene assigned.
- YKL021C_peptide → YKL021C_folding in the nucleus. YKL021C folding into n, no gene assigned.
- YKL021C_folding → YKL021C_misfolding in the nucleus. YKL021C Misfolding, no gene assigned.
- YKL021C_misfolding → YKL021C_subunit in the nucleus. YKL021C Misfolding, no gene assigned.
- YKL078W_peptide → YKL078W_folding in the nucleus. YKL078W folding into n, no gene assigned.
- YKL078W_folding → YKL078W_misfolding in the nucleus. YKL078W Misfolding, no gene assigned.
- YKL078W_misfolding → YKL078W_subunit in the nucleus. YKL078W Misfolding, no gene assigned.
- YKL082C_peptide → YKL082C_folding in the nucleus. YKL082C folding into n, no gene assigned.
- YKL082C_folding → YKL082C_misfolding in the nucleus. YKL082C Misfolding, no gene assigned.
- YKL082C_misfolding → YKL082C_subunit in the nucleus. YKL082C Misfolding, no gene assigned.
- YKL099C_peptide → YKL099C_folding in the nucleus. YKL099C folding into n, no gene assigned.
- YKL099C_folding → YKL099C_misfolding in the nucleus. YKL099C Misfolding, no gene assigned.
- YKL099C_misfolding → YKL099C_subunit in the nucleus. YKL099C Misfolding, no gene assigned.
- YKL172W_peptide → YKL172W_folding in the nucleus. YKL172W folding into n, no gene assigned.
- YKL172W_folding → YKL172W_misfolding in the nucleus. YKL172W Misfolding, no gene assigned.
- YKL172W_misfolding → YKL172W_subunit in the nucleus. YKL172W Misfolding, no gene assigned.
- YKL186C_peptide → YKL186C_folding in the nucleus. YKL186C folding into n, no gene assigned.
- YKL186C_folding → YKL186C_misfolding in the nucleus. YKL186C Misfolding, no gene assigned.
- YKL186C_misfolding → YKL186C_subunit in the nucleus. YKL186C Misfolding, no gene assigned.
- YKR024C_peptide → YKR024C_folding in the nucleus. YKR024C folding into n, no gene assigned.
- YKR024C_folding → YKR024C_misfolding in the nucleus. YKR024C Misfolding, no gene assigned.
- YKR024C_misfolding → YKR024C_subunit in the nucleus. YKR024C Misfolding, no gene assigned.
- YKR060W_peptide → YKR060W_folding in the nucleus. YKR060W folding into n, no gene assigned.
- YKR060W_folding → YKR060W_misfolding in the nucleus. YKR060W Misfolding, no gene assigned.
- YKR060W_misfolding → YKR060W_subunit in the nucleus. YKR060W Misfolding, no gene assigned.
- YKR081C_peptide → YKR081C_folding in the nucleus. YKR081C folding into n, no gene assigned.
- YKR081C_folding → YKR081C_misfolding in the nucleus. YKR081C Misfolding, no gene assigned.
- YKR081C_misfolding → YKR081C_subunit in the nucleus. YKR081C Misfolding, no gene assigned.
- YKR094C_peptide → YKR094C_folding in the nucleus. YKR094C folding into n, no gene assigned.
- YKR094C_folding → YKR094C_misfolding in the nucleus. YKR094C Misfolding, no gene assigned.
- YKR094C_misfolding → YKR094C_subunit in the nucleus. YKR094C Misfolding, no gene assigned.
- YLL008W_peptide → YLL008W_folding in the nucleus. YLL008W folding into n, no gene assigned.
- YLL008W_folding → YLL008W_misfolding in the nucleus. YLL008W Misfolding, no gene assigned.
- YLL008W_misfolding → YLL008W_subunit in the nucleus. YLL008W Misfolding, no gene assigned.
- YLL011W_peptide → YLL011W_folding in the nucleus. YLL011W folding into n, no gene assigned.
- YLL011W_folding → YLL011W_misfolding in the nucleus. YLL011W Misfolding, no gene assigned.
- YLL011W_misfolding → YLL011W_subunit in the nucleus. YLL011W Misfolding, no gene assigned.
- 16 H2O + 16 ATP + YLL024C → 16 H+ + 16 phosphate + 16 ADP + YLL024C_misf in the endoplasmic reticulum. YLL024C ERAD misfold sec Kar2p complex, no gene assigned.
- YLL024C_misf → YLL024C_misf_G1 in the endoplasmic reticulum. YLL024C_ERAD2B, no gene assigned.
- YLL024C_misf_G1 → YLL024C_misf_G2 in the endoplasmic reticulum. YLL024C_ER no real function3, no gene assigned.
- YLL024C_misf_G2 → YLL024C_misf_G3 in the endoplasmic reticulum. YLL024C_ER no real function4, no gene assigned.
- YLL024C_misf_G3 → YLL024C_misf_G4 in the endoplasmic reticulum. YLL024C_GPImisfoldII, no gene assigned.
- YLL024C_misf_G4 → YLL024C_misf_G5 in the endoplasmic reticulum. YLL024C_Survaliancecplx formation of misfoled protein_Yos9p_Hrd3p_Hrd1p_Usa1p_Der1p, no gene assigned.
- YLL024C_misf → YLL024C_misf2 in the endoplasmic reticulum. YLL024C_cycle_accumulation, no gene assigned.
- 160 H2O + 160 ATP + YLL024C_misf2 → 160 H+ + 160 phosphate + 160 ADP + YLL024C_misfolding_acc in the endoplasmic reticulum. YLL024C cycle accumulation sec acc kar2p complex, no gene assigned.
- YLL024C_misf_G6 → YLL024C_misfolding in the cytoplasm. YLL024C ERAD sec Dsk2p Rad23p Uba1p complex, no gene assigned.
- YLL024C_misfolding → YLL024C_subunit in the cytoplasm. YLL024C_degradation_misfolding_c, no gene assigned.
- 830 H2O + 830 ATP + YLL024C_subunit → 830 H+ + 830 phosphate + 53 L-glutamate + 9 L-methionine + 59 L-alanine + 24 L-glutamine + 830 ADP + 48 L-aspartate + 49 L-glycine + 26 L-arginine + 32 L-asparagine + 39 L-serine + 3 L-cysteine + 5 L-histidine + 38 L-isoleucine + 28 L-proline + 45 L-threonine + L-tryptophan + 10 L-tyrosine + 48 L-leucine + 52 L-lysine + 28 L-phenylalanine + 43 L-valine in the cytoplasm. r_YLL024C_subunit_degradation, no gene assigned.
- H2O + GTP + YLL024C → H+ + phosphate + GDP + YLL024C_COP_coated in the endoplasmic reticulum. YLL024C_s_COPII_normal_ERGL1A_sec_Sec12p_Sar1p_Sec23p_Sec24p_Erv29p_Bet1p_Bos1p_complex Pre budding complex forming for soluble proteins, no gene assigned.
- YLL024C → YLL024C_mature in the Golgi. YLL024C Mature, no gene assigned.
- YLL034C_peptide → YLL034C_folding in the nucleus. YLL034C folding into n, no gene assigned.
- YLL034C_folding → YLL034C_misfolding in the nucleus. YLL034C Misfolding, no gene assigned.
- YLL034C_misfolding → YLL034C_subunit in the nucleus. YLL034C Misfolding, no gene assigned.
- YLR002C_peptide → YLR002C_folding in the nucleus. YLR002C folding into n, no gene assigned.
- YLR002C_folding → YLR002C_misfolding in the nucleus. YLR002C Misfolding, no gene assigned.
- YLR002C_misfolding → YLR002C_subunit in the nucleus. YLR002C Misfolding, no gene assigned.
- YLR059C_peptide → YLR059C_folding in the mitochondrion. YLR059C folding into m, no gene assigned.
- YLR059C_folding → YLR059C_misfolding in the mitochondrion. YLR059C Misfolding, no gene assigned.
- YLR059C_misfolding → YLR059C_subunit in the mitochondrion. YLR059C Misfolding, no gene assigned.
- YLR068W_peptide → YLR068W_folding in the nucleus. YLR068W folding into n, no gene assigned.
- YLR068W_folding → YLR068W_misfolding in the nucleus. YLR068W Misfolding, no gene assigned.
- YLR068W_misfolding → YLR068W_subunit in the nucleus. YLR068W Misfolding, no gene assigned.
- YLR106C_peptide → YLR106C_folding in the nucleus. YLR106C folding into n, no gene assigned.
- YLR106C_folding → YLR106C_misfolding in the nucleus. YLR106C Misfolding, no gene assigned.
- YLR106C_misfolding → YLR106C_subunit in the nucleus. YLR106C Misfolding, no gene assigned.
- YLR129W_peptide → YLR129W_folding in the nucleus. YLR129W folding into n, no gene assigned.
- YLR129W_folding → YLR129W_misfolding in the nucleus. YLR129W Misfolding, no gene assigned.
- YLR129W_misfolding → YLR129W_subunit in the nucleus. YLR129W Misfolding, no gene assigned.
- YLR167W_peptide → YLR167W_folding in the nucleus. YLR167W folding into n, no gene assigned.
- YLR167W_folding → YLR167W_misfolding in the nucleus. YLR167W Misfolding, no gene assigned.
- YLR167W_misfolding → YLR167W_subunit in the nucleus. YLR167W Misfolding, no gene assigned.
- YLR175W_peptide → YLR175W_folding in the nucleus. YLR175W folding into n, no gene assigned.
- YLR175W_folding → YLR175W_misfolding in the nucleus. YLR175W Misfolding, no gene assigned.
- YLR175W_misfolding → YLR175W_subunit in the nucleus. YLR175W Misfolding, no gene assigned.
- YLR186W_peptide → YLR186W_folding in the nucleus. YLR186W folding into n, no gene assigned.
- YLR186W_folding → YLR186W_misfolding in the nucleus. YLR186W Misfolding, no gene assigned.
- YLR186W_misfolding → YLR186W_subunit in the nucleus. YLR186W Misfolding, no gene assigned.
- YLR197W_peptide → YLR197W_folding in the nucleus. YLR197W folding into n, no gene assigned.
- YLR197W_folding → YLR197W_misfolding in the nucleus. YLR197W Misfolding, no gene assigned.
- YLR197W_misfolding → YLR197W_subunit in the nucleus. YLR197W Misfolding, no gene assigned.
- YLR221C_peptide → YLR221C_folding in the nucleus. YLR221C folding into n, no gene assigned.
- YLR221C_folding → YLR221C_misfolding in the nucleus. YLR221C Misfolding, no gene assigned.
- YLR221C_misfolding → YLR221C_subunit in the nucleus. YLR221C Misfolding, no gene assigned.
- YLR222C_peptide → YLR222C_folding in the nucleus. YLR222C folding into n, no gene assigned.
- YLR222C_folding → YLR222C_misfolding in the nucleus. YLR222C Misfolding, no gene assigned.
- YLR222C_misfolding → YLR222C_subunit in the nucleus. YLR222C Misfolding, no gene assigned.
- YLR276C_peptide → YLR276C_folding in the nucleus. YLR276C folding into n, no gene assigned.
- YLR276C_folding → YLR276C_misfolding in the nucleus. YLR276C Misfolding, no gene assigned.
- YLR276C_misfolding → YLR276C_subunit in the nucleus. YLR276C Misfolding, no gene assigned.
- YLR336C_peptide → YLR336C_folding in the nucleus. YLR336C folding into n, no gene assigned.
- YLR336C_folding → YLR336C_misfolding in the nucleus. YLR336C Misfolding, no gene assigned.
- YLR336C_misfolding → YLR336C_subunit in the nucleus. YLR336C Misfolding, no gene assigned.
- YLR409C_peptide → YLR409C_folding in the nucleus. YLR409C folding into n, no gene assigned.
- YLR409C_folding → YLR409C_misfolding in the nucleus. YLR409C Misfolding, no gene assigned.
- YLR409C_misfolding → YLR409C_subunit in the nucleus. YLR409C Misfolding, no gene assigned.
- YLR430W_peptide → YLR430W_folding in the nucleus. YLR430W folding into n, no gene assigned.
- YLR430W_folding → YLR430W_misfolding in the nucleus. YLR430W Misfolding, no gene assigned.
- YLR430W_misfolding → YLR430W_subunit in the nucleus. YLR430W Misfolding, no gene assigned.
- YLR449W_peptide → YLR449W_folding in the nucleus. YLR449W folding into n, no gene assigned.
- YLR449W_folding → YLR449W_misfolding in the nucleus. YLR449W Misfolding, no gene assigned.
- YLR449W_misfolding → YLR449W_subunit in the nucleus. YLR449W Misfolding, no gene assigned.
- YML074C_peptide → YML074C_folding in the nucleus. YML074C folding into n, no gene assigned.
- YML074C_folding → YML074C_misfolding in the nucleus. YML074C Misfolding, no gene assigned.
- YML074C_misfolding → YML074C_subunit in the nucleus. YML074C Misfolding, no gene assigned.
- YML093W_peptide → YML093W_folding in the nucleus. YML093W folding into n, no gene assigned.
- YML093W_folding → YML093W_misfolding in the nucleus. YML093W Misfolding, no gene assigned.
- YML093W_misfolding → YML093W_subunit in the nucleus. YML093W Misfolding, no gene assigned.
- YMR049C_peptide → YMR049C_folding in the nucleus. YMR049C folding into n, no gene assigned.
- YMR049C_folding → YMR049C_misfolding in the nucleus. YMR049C Misfolding, no gene assigned.
- YMR049C_misfolding → YMR049C_subunit in the nucleus. YMR049C Misfolding, no gene assigned.
- YMR093W_peptide → YMR093W_folding in the nucleus. YMR093W folding into n, no gene assigned.
- YMR093W_folding → YMR093W_misfolding in the nucleus. YMR093W Misfolding, no gene assigned.
- YMR093W_misfolding → YMR093W_subunit in the nucleus. YMR093W Misfolding, no gene assigned.
- YMR128W_peptide → YMR128W_folding in the nucleus. YMR128W folding into n, no gene assigned.
- YMR128W_folding → YMR128W_misfolding in the nucleus. YMR128W Misfolding, no gene assigned.
- YMR128W_misfolding → YMR128W_subunit in the nucleus. YMR128W Misfolding, no gene assigned.
- YMR229C_peptide → YMR229C_folding in the nucleus. YMR229C folding into n, no gene assigned.
- YMR229C_folding → YMR229C_misfolding in the nucleus. YMR229C Misfolding, no gene assigned.
- YMR229C_misfolding → YMR229C_subunit in the nucleus. YMR229C Misfolding, no gene assigned.
- YMR290C_peptide → YMR290C_folding in the nucleus. YMR290C folding into n, no gene assigned.
- YMR290C_folding → YMR290C_misfolding in the nucleus. YMR290C Misfolding, no gene assigned.
- YMR290C_misfolding → YMR290C_subunit in the nucleus. YMR290C Misfolding, no gene assigned.
- YNL002C_peptide → YNL002C_folding in the nucleus. YNL002C folding into n, no gene assigned.
- YNL002C_folding → YNL002C_misfolding in the nucleus. YNL002C Misfolding, no gene assigned.
- YNL002C_misfolding → YNL002C_subunit in the nucleus. YNL002C Misfolding, no gene assigned.
- YNL061W_peptide → YNL061W_folding in the nucleus. YNL061W folding into n, no gene assigned.
- YNL061W_folding → YNL061W_misfolding in the nucleus. YNL061W Misfolding, no gene assigned.
- YNL061W_misfolding → YNL061W_subunit in the nucleus. YNL061W Misfolding, no gene assigned.
- YNL075W_peptide → YNL075W_folding in the nucleus. YNL075W folding into n, no gene assigned.
- YNL075W_folding → YNL075W_misfolding in the nucleus. YNL075W Misfolding, no gene assigned.
- YNL075W_misfolding → YNL075W_subunit in the nucleus. YNL075W Misfolding, no gene assigned.
- YNL182C_peptide → YNL182C_folding in the nucleus. YNL182C folding into n, no gene assigned.
- YNL182C_folding → YNL182C_misfolding in the nucleus. YNL182C Misfolding, no gene assigned.
- YNL182C_misfolding → YNL182C_subunit in the nucleus. YNL182C Misfolding, no gene assigned.
- YNL227C_peptide → YNL227C_folding in the nucleus. YNL227C folding into n, no gene assigned.
- YNL227C_folding → YNL227C_misfolding in the nucleus. YNL227C Misfolding, no gene assigned.
- YNL227C_misfolding → YNL227C_subunit in the nucleus. YNL227C Misfolding, no gene assigned.
- YNR038W_peptide → YNR038W_folding in the nucleus. YNR038W folding into n, no gene assigned.
- YNR038W_folding → YNR038W_misfolding in the nucleus. YNR038W Misfolding, no gene assigned.
- YNR038W_misfolding → YNR038W_subunit in the nucleus. YNR038W Misfolding, no gene assigned.
- YNR053C_peptide → YNR053C_folding in the nucleus. YNR053C folding into n, no gene assigned.
- YNR053C_folding → YNR053C_misfolding in the nucleus. YNR053C Misfolding, no gene assigned.
- YNR053C_misfolding → YNR053C_subunit in the nucleus. YNR053C Misfolding, no gene assigned.
- YNR054C_peptide → YNR054C_folding in the nucleus. YNR054C folding into n, no gene assigned.
- YNR054C_folding → YNR054C_misfolding in the nucleus. YNR054C Misfolding, no gene assigned.
- YNR054C_misfolding → YNR054C_subunit in the nucleus. YNR054C Misfolding, no gene assigned.
- YOL010W_peptide → YOL010W_folding in the nucleus. YOL010W folding into n, no gene assigned.
- YOL010W_folding → YOL010W_misfolding in the nucleus. YOL010W Misfolding, no gene assigned.
- YOL010W_misfolding → YOL010W_subunit in the nucleus. YOL010W Misfolding, no gene assigned.
- YOL041C_peptide → YOL041C_folding in the nucleus. YOL041C folding into n, no gene assigned.
- YOL041C_folding → YOL041C_misfolding in the nucleus. YOL041C Misfolding, no gene assigned.
- YOL041C_misfolding → YOL041C_subunit in the nucleus. YOL041C Misfolding, no gene assigned.
- YOL077C_peptide → YOL077C_folding in the nucleus. YOL077C folding into n, no gene assigned.
- YOL077C_folding → YOL077C_misfolding in the nucleus. YOL077C Misfolding, no gene assigned.
- YOL077C_misfolding → YOL077C_subunit in the nucleus. YOL077C Misfolding, no gene assigned.
- YOL144W_peptide → YOL144W_folding in the nucleus. YOL144W folding into n, no gene assigned.
- YOL144W_folding → YOL144W_misfolding in the nucleus. YOL144W Misfolding, no gene assigned.
- YOL144W_misfolding → YOL144W_subunit in the nucleus. YOL144W Misfolding, no gene assigned.
- YOR004W_peptide → YOR004W_folding in the mitochondrion. YOR004W folding into m, no gene assigned.
- YOR004W_folding → YOR004W_misfolding in the mitochondrion. YOR004W Misfolding, no gene assigned.
- YOR004W_misfolding → YOR004W_subunit in the mitochondrion. YOR004W Misfolding, no gene assigned.
- YOR048C_peptide → YOR048C_folding in the nucleus. YOR048C folding into n, no gene assigned.
- YOR048C_folding → YOR048C_misfolding in the nucleus. YOR048C Misfolding, no gene assigned.
- YOR048C_misfolding → YOR048C_subunit in the nucleus. YOR048C Misfolding, no gene assigned.
- YOR078W_peptide → YOR078W_folding in the nucleus. YOR078W folding into n, no gene assigned.
- YOR078W_folding → YOR078W_misfolding in the nucleus. YOR078W Misfolding, no gene assigned.
- YOR078W_misfolding → YOR078W_subunit in the nucleus. YOR078W Misfolding, no gene assigned.
- YOR206W_peptide → YOR206W_folding in the nucleus. YOR206W folding into n, no gene assigned.
- YOR206W_folding → YOR206W_misfolding in the nucleus. YOR206W Misfolding, no gene assigned.
- YOR206W_misfolding → YOR206W_subunit in the nucleus. YOR206W Misfolding, no gene assigned.
- YOR272W_peptide → YOR272W_folding in the nucleus. YOR272W folding into n, no gene assigned.
- YOR272W_folding → YOR272W_misfolding in the nucleus. YOR272W Misfolding, no gene assigned.
- YOR272W_misfolding → YOR272W_subunit in the nucleus. YOR272W Misfolding, no gene assigned.
- YOR287C_peptide → YOR287C_folding in the nucleus. YOR287C folding into n, no gene assigned.
- YOR287C_folding → YOR287C_misfolding in the nucleus. YOR287C Misfolding, no gene assigned.
- YOR287C_misfolding → YOR287C_subunit in the nucleus. YOR287C Misfolding, no gene assigned.
- YOR294W_peptide → YOR294W_folding in the nucleus. YOR294W folding into n, no gene assigned.
- YOR294W_folding → YOR294W_misfolding in the nucleus. YOR294W Misfolding, no gene assigned.
- YOR294W_misfolding → YOR294W_subunit in the nucleus. YOR294W Misfolding, no gene assigned.
- YOR310C_peptide → YOR310C_folding in the nucleus. YOR310C folding into n, no gene assigned.
- YOR310C_folding → YOR310C_misfolding in the nucleus. YOR310C Misfolding, no gene assigned.
- YOR310C_misfolding → YOR310C_subunit in the nucleus. YOR310C Misfolding, no gene assigned.
- YPL043W_peptide → YPL043W_folding in the nucleus. YPL043W folding into n, no gene assigned.
- YPL043W_folding → YPL043W_misfolding in the nucleus. YPL043W Misfolding, no gene assigned.
- YPL043W_misfolding → YPL043W_subunit in the nucleus. YPL043W Misfolding, no gene assigned.
- YPL093W_peptide → YPL093W_folding in the nucleus. YPL093W folding into n, no gene assigned.
- YPL093W_folding → YPL093W_misfolding in the nucleus. YPL093W Misfolding, no gene assigned.
- YPL093W_misfolding → YPL093W_subunit in the nucleus. YPL093W Misfolding, no gene assigned.
- YPL126W_peptide → YPL126W_folding in the nucleus. YPL126W folding into n, no gene assigned.
- YPL126W_folding → YPL126W_misfolding in the nucleus. YPL126W Misfolding, no gene assigned.
- YPL126W_misfolding → YPL126W_subunit in the nucleus. YPL126W Misfolding, no gene assigned.
- YPL146C_peptide → YPL146C_folding in the nucleus. YPL146C folding into n, no gene assigned.
- YPL146C_folding → YPL146C_misfolding in the nucleus. YPL146C Misfolding, no gene assigned.
- YPL146C_misfolding → YPL146C_subunit in the nucleus. YPL146C Misfolding, no gene assigned.
- YPR112C_peptide → YPR112C_folding in the nucleus. YPR112C folding into n, no gene assigned.
- YPR112C_folding → YPR112C_misfolding in the nucleus. YPR112C Misfolding, no gene assigned.
- YPR112C_misfolding → YPR112C_subunit in the nucleus. YPR112C Misfolding, no gene assigned.
- YPR137W_peptide → YPR137W_folding in the nucleus. YPR137W folding into n, no gene assigned.
- YPR137W_folding → YPR137W_misfolding in the nucleus. YPR137W Misfolding, no gene assigned.
- YPR137W_misfolding → YPR137W_subunit in the nucleus. YPR137W Misfolding, no gene assigned.
- YPR143W_peptide → YPR143W_folding in the nucleus. YPR143W folding into n, no gene assigned.
- YPR143W_folding → YPR143W_misfolding in the nucleus. YPR143W Misfolding, no gene assigned.
- YPR143W_misfolding → YPR143W_subunit in the nucleus. YPR143W Misfolding, no gene assigned.
- YPR144C_peptide → YPR144C_folding in the nucleus. YPR144C folding into n, no gene assigned.
- YPR144C_folding → YPR144C_misfolding in the nucleus. YPR144C Misfolding, no gene assigned.
- YPR144C_misfolding → YPR144C_subunit in the nucleus. YPR144C Misfolding, no gene assigned.
- 397 H2O + 397 ATP + YAL025C_subunit → 397 H+ + 397 phosphate + 45 L-glutamate + 7 L-methionine + 21 L-alanine + 14 L-glutamine + 397 ADP + 22 L-aspartate + 11 L-glycine + 20 L-arginine + 14 L-asparagine + 23 L-serine + 6 L-cysteine + 7 L-histidine + 10 L-isoleucine + 7 L-proline + 11 L-threonine + 6 L-tryptophan + 10 L-tyrosine + 18 L-leucine + 32 L-lysine + 5 L-phenylalanine + 18 L-valine in the cytoplasm. r_YAL025C_subunit_degradation, no gene assigned.
- 1004 H2O + 1004 ATP + YBR142W_subunit → 1004 H+ + 1004 phosphate + 51 L-glutamate + 12 L-methionine + 31 L-alanine + 32 L-glutamine + 1004 ADP + 60 L-aspartate + 36 L-glycine + 35 L-arginine + 47 L-asparagine + 74 L-serine + 5 L-cysteine + 15 L-histidine + 57 L-isoleucine + 30 L-proline + 42 L-threonine + 5 L-tryptophan + 12 L-tyrosine + 81 L-leucine + 81 L-lysine + 23 L-phenylalanine + 45 L-valine in the cytoplasm. r_YBR142W_subunit_degradation, no gene assigned.
- 627 H2O + 627 ATP + YBR247C_subunit → 627 H+ + 627 phosphate + 49 L-glutamate + 8 L-methionine + 39 L-alanine + 19 L-glutamine + 627 ADP + 42 L-aspartate + 20 L-glycine + 24 L-arginine + 21 L-asparagine + 34 L-serine + 2 L-cysteine + 9 L-histidine + 27 L-isoleucine + 18 L-proline + 22 L-threonine + 4 L-tryptophan + 17 L-tyrosine + 43 L-leucine + 38 L-lysine + 23 L-phenylalanine + 25 L-valine in the cytoplasm. r_YBR247C_subunit_degradation, no gene assigned.
- 386 H2O + 386 ATP + YCL031C_subunit → 386 H+ + 386 phosphate + 21 L-glutamate + 8 L-methionine + 16 L-alanine + 11 L-glutamine + 386 ADP + 18 L-aspartate + 7 L-glycine + 10 L-arginine + 22 L-asparagine + 23 L-serine + 3 L-cysteine + 11 L-histidine + 15 L-isoleucine + 11 L-proline + 14 L-threonine + 2 L-tryptophan + 9 L-tyrosine + 28 L-leucine + 35 L-lysine + 18 L-phenylalanine + 16 L-valine in the cytoplasm. r_YCL031C_subunit_degradation, no gene assigned.
- 1093 H2O + 1093 ATP + YCL054W_subunit → 1093 H+ + 1093 phosphate + 82 L-glutamate + 26 L-methionine + 53 L-alanine + 29 L-glutamine + 1093 ADP + 73 L-aspartate + 43 L-glycine + 46 L-arginine + 43 L-asparagine + 46 L-serine + 6 L-cysteine + 13 L-histidine + 52 L-isoleucine + 25 L-proline + 37 L-threonine + 8 L-tryptophan + 17 L-tyrosine + 61 L-leucine + 112 L-lysine + 26 L-phenylalanine + 44 L-valine in the cytoplasm. r_YCL054W_subunit_degradation, no gene assigned.